output_orthofinder_from_IAI1 (PaulineGHG/aucomana), a genome-scale metabolic model of an organism or community that the file does not name: subsystems with one or two reactions (part 6 of 6)

ubiquinol-7 biosynthesis (prokaryotic)
- H+ + 4-hydroxy-3-heptaprenylbenzoate => 2-heptaprenylphenol + CO2 in the cytosol. 3-octaprenyl-4-hydroxybenzoate decarboxylase, encoded by EcHS_A4065.

ubiquinol-10 biosynthesis (prokaryotic)
- H+ + 4-hydroxy-3-decaprenylbenzoate => 2-decaprenylphenol + CO2 in the cytosol. 3-octaprenyl-4-hydroxybenzoate decarboxylase, encoded by EcHS_A4065.

ubiquinol-9 biosynthesis (prokaryotic)
- 4-hydroxy-3-nonaprenylbenzoate + H+ => 2-nonaprenylphenol + CO2 in the cytosol. 3-octaprenyl-4-hydroxybenzoate decarboxylase, encoded by EcHS_A4065.

plastoquinol-9 biosynthesis II
- 4-hydroxy-3-nonaprenylbenzoate + H+ => 2-nonaprenylphenol + CO2 in the cytosol. 3-octaprenyl-4-hydroxybenzoate decarboxylase, encoded by EcHS_A4065.

dibenzothiophene desulfurization
- FMN + NADH + 2 H+ => FMNH2 + NAD+ in the cytosol. 4-hydroxyphenylacetate 3-monooxygenase small component, Flavin:NADH reductase, encoded by (EcHS_A4066) or (EcHS_A4575) or (EcHS_A1122).

sphingosine and sphingosine-1-phosphate metabolism
- palmitate + CoA + ATP => palmitoyl-CoA + diphosphate + AMP in the cytosol. acyl-CoA synthetase (long-chain-fatty-acid--CoA ligase), encoded by EcHS_A1893.

ceramide and sphingolipid recycling and degradation (yeast)
- palmitate + CoA + ATP => palmitoyl-CoA + diphosphate + AMP in the cytosol. acyl-CoA synthetase (long-chain-fatty-acid--CoA ligase), encoded by EcHS_A1893.

stearate biosynthesis I (animals and fungi)
- palmitate + CoA + ATP => palmitoyl-CoA + diphosphate + AMP in the cytosol. acyl-CoA synthetase (long-chain-fatty-acid--CoA ligase), encoded by EcHS_A1893.

linoleate biosynthesis II (animals)
- oleate + CoA + ATP => oleoyl-CoA + AMP + diphosphate in the cytosol. acyl-CoA synthetase (long-chain-fatty-acid--CoA ligase), encoded by EcHS_A1893.

oleate biosynthesis I (plants)
- oleate + CoA + ATP => oleoyl-CoA + AMP + diphosphate in the cytosol. acyl-CoA synthetase (long-chain-fatty-acid--CoA ligase), encoded by EcHS_A1893.

dimethylsulfoniopropanoate biosynthesis II (Spartina)
- H2O + NAD+ + dimethyl(3-oxopropyl)sulfanium => dimethylsulfoniopropanoate + NADH + 2 H+ in the cytosol. betaine aldehyde dehydrogenase, NAD-dependent, encoded by EcHS_A0371.

dimethylsulfoniopropanoate biosynthesis I (Wollastonia)
- H2O + NAD+ + dimethyl(3-oxopropyl)sulfanium => dimethylsulfoniopropanoate + NADH + 2 H+ in the cytosol. betaine aldehyde dehydrogenase, NAD-dependent, encoded by EcHS_A0371.

arsenate detoxification III
- arsenate + glutathione + a glutaredoxin dithiol + 2 H+ => arsenous acid + a [glutaredoxin]-glutathione disulfide + H2O in the cytosol. arsenate reductase, encoded by EcHS_A3705.

arsenic detoxification (yeast)
- arsenate + glutathione + a glutaredoxin dithiol + 2 H+ => arsenous acid + a [glutaredoxin]-glutathione disulfide + H2O in the cytosol. arsenate reductase, encoded by EcHS_A3705.

arsenic detoxification (plants)
- arsenate + glutathione + a glutaredoxin dithiol + 2 H+ => arsenous acid + a [glutaredoxin]-glutathione disulfide + H2O in the cytosol. arsenate reductase, encoded by EcHS_A3705.

spermine and spermidine degradation I
- acetyl-CoA + spermine => N1-acetylspermine + CoA + H+ in the cytosol. spermidine N1-acetyltransferase, encoded by EcHS_A1657.
- acetyl-CoA + spermidine => N1-acetylspermidine + H+ + CoA in the cytosol. spermidine N1-acetyltransferase, encoded by EcHS_A1657.

queuosine biosynthesis III (queuosine salvage)
- a guanine34 in tRNA + preQ1 => a 7-aminomethyl-7-deazaguanosine34 in tRNA + guanine in the cytosol. tRNA-guanine transglycosylase, encoded by EcHS_A0476.
- S-adenosyl-L-methionine + a 7-aminomethyl-7-deazaguanosine34 in tRNA => an epoxyqueuosine34 in tRNA + adenine + L-methionine + H+ in the cytosol. S-adenosylmethionine:tRNA ribosyltransferase-isomerase, encoded by EcHS_A0475.

polymyxin resistance
- α-D-Kdo-(2→4)-α-D-Kdo-(2→6)-lipid A (E. coli) + 4-amino-4-deoxy-α-L-arabinopyranosyl ditrans,octacis-undecaprenyl phosphate => 4'-α-L-Ara4N-α-Kdo-(2→4)-α-Kdo-(2→6)-[P4'-α-L-ara4N]-lipid A + di-trans,octa-cis-undecaprenyl phosphate in the cytosol. 4-amino-4-deoxy-L-arabinose transferase, encoded by EcHS_A2402.
- UDP-4-deoxy-4-formamido-β-L-arabinopyranose + di-trans,octa-cis-undecaprenyl phosphate => 4-deoxy-4-formamido-α-L-arabinopyranosyl ditrans,octacis-undecaprenyl phosphate + UDP in the cytosol. undecaprenyl phosphate-L-Ara4FN transferase, encoded by EcHS_A2399.

DIBOA-glucoside biosynthesis
- (1S,2R)-1-C-(indol-3-yl)glycerol 3-phosphate <=> indole + D-glyceraldehyde 3-phosphate in the cytosol. tryptophan synthase, encoded by (EcHS_A1370) or (EcHS_A1369).

guanylyl molybdenum cofactor biosynthesis
- MoO2-molybdopterin cofactor + GTP + H+ => guanylyl molybdenum cofactor + diphosphate in the cytosol. molybdopterin-guanine dinucleotide biosynthesis protein B, encoded by (EcHS_A4079) or (EcHS_A4080).

taurine degradation IV
- taurine + 2-oxoglutarate + dioxygen => H+ + sulfite + 2-aminoacetaldehyde + succinate + CO2 in the cytosol. taurine dioxygenase, 2-oxoglutarate-dependent, encoded by EcHS_A0432.

L-alanine biosynthesis III
- L-cysteine + an [L-cysteine desulfurase]-L-cysteine => L-alanine + an [L-cysteine desulfurase]-S-sulfanyl-L-cysteine in the cytosol. cysteine desulfurase (tRNA sulfurtransferase), PLP-dependent, encoded by EcHS_A2681.

tRNA-uridine 2-thiolation (mammalian mitochondria)
- L-cysteine + an [L-cysteine desulfurase]-L-cysteine => L-alanine + an [L-cysteine desulfurase]-S-sulfanyl-L-cysteine in the cytosol. cysteine desulfurase (tRNA sulfurtransferase), PLP-dependent, encoded by EcHS_A2681.

tRNA-uridine 2-thiolation (yeast mitochondria)
- L-cysteine + an [L-cysteine desulfurase]-L-cysteine => L-alanine + an [L-cysteine desulfurase]-S-sulfanyl-L-cysteine in the cytosol. cysteine desulfurase (tRNA sulfurtransferase), PLP-dependent, encoded by EcHS_A2681.

tRNA-uridine 2-thiolation (cytoplasmic)
- L-cysteine + an [L-cysteine desulfurase]-L-cysteine => L-alanine + an [L-cysteine desulfurase]-S-sulfanyl-L-cysteine in the cytosol. cysteine desulfurase (tRNA sulfurtransferase), PLP-dependent, encoded by EcHS_A2681.

tRNA-uridine 2-thiolation (thermophilic bacteria)
- L-cysteine + an [L-cysteine desulfurase]-L-cysteine => L-alanine + an [L-cysteine desulfurase]-S-sulfanyl-L-cysteine in the cytosol. cysteine desulfurase (tRNA sulfurtransferase), PLP-dependent, encoded by EcHS_A2681.

methanol oxidation to carbon dioxide
- formate + an oxidized hydrogenase 3 => CO2 + a reduced hydrogenase 3 in the cytosol. hydrogenase 3, Fe-S subunit, encoded by (EcHS_A2860) or (EcHS_A2856).

nitrate reduction VIII (dissimilatory)
- nitrate [cytosol] + 2 H+ [cytosol] + a menaquinol [cytosol] => nitrite [cytosol] + H2O [cytosol] + a menaquinone [cytosol] + 2 H+ [extracellular]. molybdenum-cofactor-assembly chaperone, encoded by (EcHS_A1550) or (EcHS_A1549) or (EcHS_A1551) or (EcHS_A2344) or (EcHS_A1337) or (EcHS_A1334) or (EcHS_A1336) or (EcHS_A1335) or (EcHS_A1552).

hydrogen oxidation I (aerobic)
- H2 + an oxidized unknown electron carrier <=> a reduced unknown two electron carrier in the cytosol. hydrogenase 1, encoded by (EcHS_A1080) or (EcHS_A1081).

GDP-D-glycero-alpha-D-manno-heptose biosynthesis
- D-sedoheptulose 7-phosphate => D-glycero-D-manno-heptose 7-phosphate in the cytosol. D-sedoheptulose 7-phosphate isomerase, encoded by EcHS_A0250.

candicidin biosynthesis
- acetyl-CoA + a [carboxyl-carrier protein dimer]-N6-carboxybiotinyl-L-lysine => a [biotin carboxyl-carrier-protein dimer]-N6-biotinyl-L-lysine + malonyl-CoA in the cytosol. putative semialdehyde dehydrogenase, encoded by (EcHS_A2467) or (EcHS_A2470) or (EcHS_A0187).

lipoate biosynthesis and incorporation II
- a [lipoyl-carrier protein]-L-lysine + octanoate + ATP => a [lipoyl-carrier protein] N6-octanoyl-L-lysine + AMP + diphosphate + H+ in the cytosol. lipoate-protein ligase A, encoded by EcHS_A4621.
- 2 S-adenosyl-L-methionine + an [Fe-S] cluster scaffold protein carrying a [4Fe-4S]+2 cluster + 6 H+ + a [lipoyl-carrier protein] N6-octanoyl-L-lysine + 2 a reduced ferredoxin [iron-sulfur] cluster => 4 Fe2+ + 2 an oxidized ferredoxin [iron-sulfur] cluster + a [lipoyl-carrier protein]-N6-[(R)-dihydrolipoyl]-L-lysine + 2 5'-deoxyadenosine + 2 L-methionine + an [Fe-S] cluster scaffold protein + 2 S2- in the cytosol. lipoate synthase, encoded by EcHS_A0679.

hydrogen to trimethylamine N-oxide electron transfer
- a menaquinone [cytosol] + 2 H+ [cytosol] + H2 [extracellular] <=> a menaquinol [cytosol] + 2 H+ [extracellular]. hydrogen:menaquinone oxidoreductase, encoded by (EcHS_A3174) or (EcHS_A3175) or (EcHS_A3177) or (EcHS_A3176).
- trimethylamine N-oxide [extracellular] + H+ [extracellular] + a menaquinol [cytosol] => H2O [extracellular] + trimethylamine [extracellular] + a menaquinone [cytosol]. Trimethylamine-N-oxide reductase (menaquinone), encoded by (EcHS_A1107) or (EcHS_A1108).

glycerol-3-phosphate to cytochrome bo oxidase electron transfer
- a ubiquinone + sn-glycerol 3-phosphate => an ubiquinol + glycerone phosphate in the cytosol. sn-glycerol 3-phosphate:ubiquinone oxidoreductase, encoded by (EcHS_A2384) or (EcHS_A3623) or (EcHS_A2383) or (EcHS_A2382).

NADH to trimethylamine N-oxide electron transfer
- trimethylamine N-oxide [extracellular] + H+ [extracellular] + a menaquinol [cytosol] => H2O [extracellular] + trimethylamine [extracellular] + a menaquinone [cytosol]. Trimethylamine-N-oxide reductase (menaquinone), encoded by (EcHS_A1107) or (EcHS_A1108).

NADH to cytochrome bd oxidase electron transfer II
- 2 an ubiquinol [cytosol] + dioxygen [cytosol] + 4 H+ [cytosol] => 2 a ubiquinone [cytosol] + 4 H+ [extracellular] + 2 H2O [cytosol]. cytochrome bd-II oxidase, encoded by (EcHS_A1087) or (EcHS_A0786) or (EcHS_A3422) or (EcHS_A1086) or (EcHS_A0785).

succinate to cytochrome bd oxidase electron transfer
- 2 an ubiquinol [cytosol] + dioxygen [cytosol] + 4 H+ [cytosol] => 2 a ubiquinone [cytosol] + 4 H+ [extracellular] + 2 H2O [cytosol]. cytochrome bd-II oxidase, encoded by (EcHS_A1087) or (EcHS_A0786) or (EcHS_A3422) or (EcHS_A1086) or (EcHS_A0785).
- a ubiquinone + succinate => an ubiquinol + fumarate in the cytosol. fumarate reductase (anaerobic), encoded by (EcHS_A4397) or (EcHS_A4398) or (EcHS_A0772) or (EcHS_A0771).

oleate beta-oxidation (thioesterase-dependent, yeast)
- (2E,5Z)-tetradecenoyl-CoA <=> (3E,5Z)-tetradeca-3,5-dienoyl-CoA in the cytosol. fused 3-hydroxybutyryl-CoA epimerase and delta(3)-cis-delta(2)-trans-enoyl-CoA isomerase and enoyl-CoA hydratase; 3-hydroxyacyl-CoA dehydrogenase, encoded by (EcHS_A2492) or (EcHS_A4069).
- (3E,5Z)-tetradeca-3,5-dienoyl-CoA + H2O => H+ + (3E,5Z)-tetradecadienoate + CoA in the cytosol. acyl-CoA thioesterase II, encoded by (EcHS_A0529) or (EcHS_A0789).

pseudouridine degradation
- D-ribofuranose 5-phosphate + uracil <=> pseudouridine 5'-phosphate + H2O in the cytosol. 23S rRNA pseudouridine synthase, encoded by (EcHS_A2752) or (EcHS_A1208) or (EcHS_A2469) or (EcHS_A2321) or (EcHS_A0062) or (EcHS_A3358) or (EcHS_A4258) or (EcHS_A1378) or (EcHS_A2935) or (EcHS_A2883) or (EcHS_A1255).

autoinducer AI-2 degradation
- autoinducer 2 + ATP => H+ + (2S)-2-hydroxy-3,4-dioxopentyl phosphate + ADP in the cytosol. autoinducer AI-2 kinase, encoded by EcHS_A1593.

cis-zeatin biosynthesis
- an adenosine37 in tRNA + prenyl diphosphate => N6-(3-methylbut-2-en-1-yl)-adenosine37 in tRNA + diphosphate in the cytosol. delta(2)-isopentenylpyrophosphate tRNA-adenosine transferase, encoded by EcHS_A4413.

glucose degradation (oxidative)
- a ubiquinone [cytosol] + D-glucopyranose [extracellular] => an ubiquinol [cytosol] + D-glucono-1,5-lactone [extracellular]. glucose dehydrogenase, encoded by EcHS_A0128.

alkylnitronates degradation
- nitrite + 3 NAD(P)H + 5 H+ => ammonium + 3 NAD(P)+ + 2 H2O in the cytosol. nitrite reductase, encoded by (EcHS_A3562) or (EcHS_A3561).

5'-deoxyadenosine degradation II
- 5'-deoxyadenosine + H2O => 5-deoxy-D-ribose + adenine in the cytosol. 5'-methylthioadenosine/S-adenosylhomocysteine nucleosidase, encoded by EcHS_A0163.

methylphosphonate degradation I
- S-adenosyl-L-methionine + α-D-ribose-1-methylphosphonate 5-phosphate + a reduced unknown two electron carrier => 5-phospho-α-D-ribose 1,2-cyclic phosphate + methane + 5'-deoxyadenosine + H+ + L-methionine + an oxidized unknown electron carrier in the cytosol. carbon-phosphorus lyase complex, encoded by (EcHS_A4341) or (EcHS_A4339) or (EcHS_A4337) or (EcHS_A4336) or (EcHS_A4338) or (EcHS_A4340) or (EcHS_A4342).
- 5-phospho-α-D-ribose 1,2-cyclic phosphate + H2O => H+ + α-D-ribose 1,5-bisphosphate in the cytosol. phosphoribosyl 1,2-cyclic phosphodiesterase, encoded by EcHS_A4333.

methylphosphonate degradation II
- S-adenosyl-L-methionine + α-D-ribose-1-methylphosphonate 5-phosphate + a reduced unknown two electron carrier => 5-phospho-α-D-ribose 1,2-cyclic phosphate + methane + 5'-deoxyadenosine + H+ + L-methionine + an oxidized unknown electron carrier in the cytosol. carbon-phosphorus lyase complex, encoded by (EcHS_A4341) or (EcHS_A4339) or (EcHS_A4337) or (EcHS_A4336) or (EcHS_A4338) or (EcHS_A4340) or (EcHS_A4342).

chitobiose degradation
- N-monoacetylchitobiose 6'-phosphate + H2O => N-acetyl-D-glucosamine 6-phosphate + D-glucosamine in the cytosol. cryptic 6-phospho-beta-glucosidase, encoded by (EcHS_A3060) or (EcHS_A2852) or (EcHS_A1816) or (EcHS_A3935) or (EcHS_A1615).

proline to cytochrome bo oxidase electron transfer
- a ubiquinone + L-proline => an ubiquinol + H+ + (S)-1-pyrroline-5-carboxylate in the cytosol. fused DNA-binding transcriptional regulator; proline dehydrogenase; pyrroline-5-carboxylate dehydrogenase, encoded by EcHS_A1129.

glutathione-glutaredoxin redox reactions
- a protein with a disulfide bond + a glutaredoxin dithiol => a protein with reduced L-cysteine residues + an oxidized glutaredoxin in the cytosol. glutaredoxin 1, redox coenzyme for ribonucleotide reductase (RNR1a), encoded by (EcHS_A0952) or (EcHS_A1187) or (EcHS_A3822).

theophylline degradation
- xanthine + H2O + NAD+ <=> urate + NADH + H+ in the cytosol. xanthine dehydrogenase, encoded by (EcHS_A3026) or (EcHS_A3027).

caffeine degradation III (bacteria, via demethylation)
- xanthine + H2O + NAD+ <=> urate + NADH + H+ in the cytosol. xanthine dehydrogenase, encoded by (EcHS_A3026) or (EcHS_A3027).

lipoate biosynthesis and incorporation III (Bacillus)
- 2 S-adenosyl-L-methionine + an [Fe-S] cluster scaffold protein carrying a [4Fe-4S]+2 cluster + 6 H+ + a [lipoyl-carrier protein] N6-octanoyl-L-lysine + 2 a reduced ferredoxin [iron-sulfur] cluster => 4 Fe2+ + 2 an oxidized ferredoxin [iron-sulfur] cluster + a [lipoyl-carrier protein]-N6-[(R)-dihydrolipoyl]-L-lysine + 2 5'-deoxyadenosine + 2 L-methionine + an [Fe-S] cluster scaffold protein + 2 S2- in the cytosol. lipoate synthase, encoded by EcHS_A0679.

lipoate biosynthesis and incorporation I
- 2 S-adenosyl-L-methionine + an [Fe-S] cluster scaffold protein carrying a [4Fe-4S]+2 cluster + 6 H+ + a [lipoyl-carrier protein] N6-octanoyl-L-lysine + 2 a reduced ferredoxin [iron-sulfur] cluster => 4 Fe2+ + 2 an oxidized ferredoxin [iron-sulfur] cluster + a [lipoyl-carrier protein]-N6-[(R)-dihydrolipoyl]-L-lysine + 2 5'-deoxyadenosine + 2 L-methionine + an [Fe-S] cluster scaffold protein + 2 S2- in the cytosol. lipoate synthase, encoded by EcHS_A0679.

fructosyllysine and glucosyllysine metabolism
- N6-(6-phospho-D-fructosyl)-L-lysine + H2O => β-D-glucose 6-phosphate + L-lysine in the cytosol. fructoselysine-6-P-deglycase, encoded by EcHS_A3567.

actinorhodin biosynthesis
- a 3,5,7,9,11,13,15-hepta-oxo-hexadecanoyl-[PKS-acp] + NADPH + H+ => 9-hydroxy-3,5,7,11,13,15-hexaoxohexadecanoyl-[PKS-acp] + NADP+ in the cytosol. putative oxidoreductase; similar to aldo/keto reductase, encoded by EcHS_A1855.

succinate to plastoquinol oxidase
- succinate [extracellular] + a plastoquinone [cytosol] => fumarate [extracellular] + a plastoquinol [cytosol]. fumarate reductase (anaerobic), encoded by (EcHS_A4397) or (EcHS_A4398) or (EcHS_A0772) or (EcHS_A0771).

succinate to chytochrome c oxidase via cytochrome c6
- succinate [extracellular] + a plastoquinone [cytosol] => fumarate [extracellular] + a plastoquinol [cytosol]. fumarate reductase (anaerobic), encoded by (EcHS_A4397) or (EcHS_A4398) or (EcHS_A0772) or (EcHS_A0771).

succinate to cytochrome c oxidase via plastocyanin
- succinate [extracellular] + a plastoquinone [cytosol] => fumarate [extracellular] + a plastoquinol [cytosol]. fumarate reductase (anaerobic), encoded by (EcHS_A4397) or (EcHS_A4398) or (EcHS_A0772) or (EcHS_A0771).

hypotaurine degradation
- acetaldehyde + H2O + NAD+ => NADH + 2 H+ + acetate in the cytosol. gamma-Glu-gamma-aminobutyraldehyde dehydrogenase, NAD(P)H-dependent, encoded by EcHS_A1415.

leukotriene biosynthesis
- leukotriene-C4 + a proteinogenic amino acid => an α-(γ-L-glutamyl)-L-amino acid + leukotriene-D4 in the cytosol. gamma-glutamyltranspeptidase, encoded by EcHS_A3644.

indole-3-acetate biosynthesis III (bacteria)
- (indol-3-yl)acetamide + H2O => (indol-3-yl)acetate + ammonium in the cytosol. putative synthetase/amidase, encoded by (EcHS_A4430) or (EcHS_A0677).

indole-3-acetate biosynthesis IV (bacteria)
- (indol-3-yl)acetamide + H2O => (indol-3-yl)acetate + ammonium in the cytosol. putative synthetase/amidase, encoded by (EcHS_A4430) or (EcHS_A0677).

indole-3-acetate biosynthesis II
- (indol-3-yl)acetamide + H2O => (indol-3-yl)acetate + ammonium in the cytosol. putative synthetase/amidase, encoded by (EcHS_A4430) or (EcHS_A0677).
- L-tryptophan + 2-oxoglutarate <=> (indol-3-yl)pyruvate + L-glutamate in the cytosol. aspartate aminotransferase, PLP-dependent, encoded by EcHS_A1036.

L-methionine degradation I (to L-homocysteine)
- ATP + H2O + L-methionine => S-adenosyl-L-methionine + phosphate + diphosphate in the cytosol. methionine adenosyltransferase 1, encoded by EcHS_A3099.

2'-deoxymugineic acid phytosiderophore biosynthesis
- ATP + H2O + L-methionine => S-adenosyl-L-methionine + phosphate + diphosphate in the cytosol. methionine adenosyltransferase 1, encoded by EcHS_A3099.

ethylene biosynthesis I (plants)
- ATP + H2O + L-methionine => S-adenosyl-L-methionine + phosphate + diphosphate in the cytosol. methionine adenosyltransferase 1, encoded by EcHS_A3099.

S-adenosyl-L-methionine biosynthesis
- ATP + H2O + L-methionine => S-adenosyl-L-methionine + phosphate + diphosphate in the cytosol. methionine adenosyltransferase 1, encoded by EcHS_A3099.

spermidine biosynthesis I
- S-adenosyl-L-methionine + H+ => CO2 + S-adenosyl 3-(methylsulfanyl)propylamine in the cytosol. S-adenosylmethionine decarboxylase, encoded by EcHS_A0124.
- putrescine + S-adenosyl 3-(methylsulfanyl)propylamine <=> H+ + spermidine + S-methyl-5'-thioadenosine in the cytosol. spermidine synthase (putrescine aminopropyltransferase), encoded by EcHS_A0125.

spermine biosynthesis
- S-adenosyl-L-methionine + H+ => CO2 + S-adenosyl 3-(methylsulfanyl)propylamine in the cytosol. S-adenosylmethionine decarboxylase, encoded by EcHS_A0124.

sedoheptulose bisphosphate bypass
- D-sedoheptulose 1,7-bisphosphate <=> glycerone phosphate + D-erythrose 4-phosphate in the cytosol. fructose-bisphosphate aldolase, class II, encoded by (EcHS_A3083) or (EcHS_A2233).

N-3-oxalyl-L-2,3-diaminopropanoate biosynthesis
- L-serine + acetyl-CoA => O-acetyl-L-serine + CoA in the cytosol. serine acetyltransferase, encoded by EcHS_A3819.

D-cycloserine biosynthesis
- L-serine + acetyl-CoA => O-acetyl-L-serine + CoA in the cytosol. serine acetyltransferase, encoded by EcHS_A3819.

D-sorbitol degradation II
- D-sorbitol 6-phosphate + NAD+ <=> keto-D-fructose 6-phosphate + NADH + H+ in the cytosol. sorbitol-6-phosphate dehydrogenase, encoded by EcHS_A2841.

L-sorbose degradation
- D-sorbitol 6-phosphate + NAD+ <=> keto-D-fructose 6-phosphate + NADH + H+ in the cytosol. sorbitol-6-phosphate dehydrogenase, encoded by EcHS_A2841.

pyruvate fermentation to acetate VI
- succinate + CoA + ATP <=> succinyl-CoA + ADP + phosphate in the cytosol. succinyl-CoA synthetase, encoded by (EcHS_A0776) or (EcHS_A0775).

succinate to cytochrome bo oxidase electron transfer
- a ubiquinone + succinate => an ubiquinol + fumarate in the cytosol. fumarate reductase (anaerobic), encoded by (EcHS_A4397) or (EcHS_A4398) or (EcHS_A0772) or (EcHS_A0771).

aerobic respiration II (cytochrome c) (yeast)
- a ubiquinone + succinate => an ubiquinol + fumarate in the cytosol. fumarate reductase (anaerobic), encoded by (EcHS_A4397) or (EcHS_A4398) or (EcHS_A0772) or (EcHS_A0771).

4-aminobutanoate degradation IV
- succinate semialdehyde + NAD+ + H2O => succinate + NADH + 2 H+ in the cytosol. gamma-Glu-gamma-aminobutyraldehyde dehydrogenase, NAD(P)H-dependent, encoded by EcHS_A1415.

N-methylpyrrolidone degradation
- succinate semialdehyde + NAD+ + H2O => succinate + NADH + 2 H+ in the cytosol. gamma-Glu-gamma-aminobutyraldehyde dehydrogenase, NAD(P)H-dependent, encoded by EcHS_A1415.

assimilatory sulfate reduction II
- H+ + ATP + sulfate <=> adenosine 5'-phosphosulfate + diphosphate in the cytosol. sulfate adenylyltransferase, encoded by (EcHS_A2890) or (EcHS_A2889).

sulfite oxidation III
- H+ + ATP + sulfate <=> adenosine 5'-phosphosulfate + diphosphate in the cytosol. sulfate adenylyltransferase, encoded by (EcHS_A2890) or (EcHS_A2889).

assimilatory sulfate reduction III
- H+ + ATP + sulfate <=> adenosine 5'-phosphosulfate + diphosphate in the cytosol. sulfate adenylyltransferase, encoded by (EcHS_A2890) or (EcHS_A2889).
- sulfite + 3 NADPH + 5 H+ => hydrogen sulfide + 3 H2O + 3 NADP+ in the cytosol. sulfite reductase, encoded by (EcHS_A2903) or (EcHS_A2904).

lactose and galactose degradation I
- D-tagatofuranose 1,6-bisphosphate => glycerone phosphate + D-glyceraldehyde 3-phosphate in the cytosol. tagatose 6-phosphate aldolase 1, encoded by (EcHS_A2232) or (EcHS_A3322) or (EcHS_A2231) or (EcHS_A3329).

thiamine salvage I
- thiamine + ATP => H+ + thiamine phosphate + ADP in the cytosol. thiamin kinase, encoded by EcHS_A1229.
- thiamine phosphate + ATP => thiamine diphosphate + ADP in the cytosol. thiamin-monophosphate kinase, encoded by EcHS_A0488.

thiamine diphosphate biosynthesis IV (eukaryotes)
- 4-methyl-5-(2-phosphooxyethyl)thiazole + 4-amino-2-methyl-5-(diphosphooxymethyl)pyrimidine + H+ => thiamine phosphate + diphosphate in the cytosol. thiamin phosphate synthase (thiamin phosphate pyrophosphorylase), encoded by EcHS_A4227.

acyl-CoA hydrolysis
- a 2,3,4-saturated fatty acyl CoA + H2O => a 2,3,4-saturated fatty acid + CoA + H+ in the cytosol. acyl-CoA thioesterase II, encoded by (EcHS_A0529) or (EcHS_A0574) or (EcHS_A0789).

thioredoxin pathway
- an oxidized thioredoxin + NADPH + H+ => a reduced thioredoxin + NADP+ in the cytosol. thioredoxin reductase, FAD/NAD(P)-binding, encoded by EcHS_A0992.

thiosulfate disproportionation IV (rhodanese)
- thiosulfate + hydrogen cyanide => 2 H+ + sulfite + thiocyanate in the cytosol. thiosulfate:cyanide sulfurtransferase (rhodanese), encoded by (EcHS_A1423) or (EcHS_A3622).

L-threonine degradation V
- L-threonine => ammonium + 2-oxobutanoate in the cytosol. catabolic threonine dehydratase, PLP-dependent, encoded by (EcHS_A3989) or (EcHS_A3305) or (EcHS_A3300).

aminopropanol phosphate biosynthesis II
- L-threonine + NAD+ => L-2-amino-3-oxobutanoate + NADH + H+ in the cytosol. threonine 3-dehydrogenase, NAD(P)-binding, encoded by EcHS_A3828.

glycine biosynthesis IV
- L-threonine <=> glycine + acetaldehyde in the cytosol. L-allo-threonine aldolase, PLP-dependent, encoded by EcHS_A0974.

trehalose biosynthesis I
- UDP-α-D-glucose + D-glucopyranose 6-phosphate => α,α-trehalose 6-phosphate + UDP + H+ in the cytosol. trehalose-6-phosphate synthase, encoded by EcHS_A1993.
- α,α-trehalose 6-phosphate + H2O => α,α-trehalose + phosphate in the cytosol. trehalose-6-phosphate phosphatase, biosynthetic, encoded by EcHS_A1994.

trehalose biosynthesis III
- α,α-trehalose 6-phosphate + H2O => α,α-trehalose + phosphate in the cytosol. trehalose-6-phosphate phosphatase, biosynthetic, encoded by EcHS_A1994.

L-tryptophan degradation XIII (Stickland reaction)
- L-tryptophan + 2-oxoglutarate <=> (indol-3-yl)pyruvate + L-glutamate in the cytosol. aspartate aminotransferase, PLP-dependent, encoded by EcHS_A1036.

indole-3-acetate biosynthesis VI (bacteria)
- L-tryptophan + 2-oxoglutarate <=> (indol-3-yl)pyruvate + L-glutamate in the cytosol. aspartate aminotransferase, PLP-dependent, encoded by EcHS_A1036.

L-tryptophan degradation IV (via indole-3-lactate)
- L-tryptophan + 2-oxoglutarate <=> (indol-3-yl)pyruvate + L-glutamate in the cytosol. aspartate aminotransferase, PLP-dependent, encoded by EcHS_A1036.

L-tryptophan degradation VIII (to tryptophol)
- L-tryptophan + 2-oxoglutarate <=> (indol-3-yl)pyruvate + L-glutamate in the cytosol. aspartate aminotransferase, PLP-dependent, encoded by EcHS_A1036.

L-tyrosine degradation V (Stickland reaction)
- L-tyrosine + 2-oxoglutarate <=> 3-(4-hydroxyphenyl)pyruvate + L-glutamate in the cytosol. tyrosine aminotransferase, tyrosine-repressible, PLP-dependent, encoded by (EcHS_A4294) or (EcHS_A1036).

L-tyrosine degradation III
- L-tyrosine + 2-oxoglutarate <=> 3-(4-hydroxyphenyl)pyruvate + L-glutamate in the cytosol. tyrosine aminotransferase, tyrosine-repressible, PLP-dependent, encoded by (EcHS_A4294) or (EcHS_A1036).

rosmarinic acid biosynthesis I
- L-tyrosine + 2-oxoglutarate <=> 3-(4-hydroxyphenyl)pyruvate + L-glutamate in the cytosol. tyrosine aminotransferase, tyrosine-repressible, PLP-dependent, encoded by (EcHS_A4294) or (EcHS_A1036).

(S)-reticuline biosynthesis I
- L-tyrosine + 2-oxoglutarate <=> 3-(4-hydroxyphenyl)pyruvate + L-glutamate in the cytosol. tyrosine aminotransferase, tyrosine-repressible, PLP-dependent, encoded by (EcHS_A4294) or (EcHS_A1036).

L-tyrosine degradation I
- L-tyrosine + 2-oxoglutarate <=> 3-(4-hydroxyphenyl)pyruvate + L-glutamate in the cytosol. tyrosine aminotransferase, tyrosine-repressible, PLP-dependent, encoded by (EcHS_A4294) or (EcHS_A1036).

4-hydroxyphenylpyruvate biosynthesis
- L-tyrosine + 2-oxoglutarate <=> 3-(4-hydroxyphenyl)pyruvate + L-glutamate in the cytosol. tyrosine aminotransferase, tyrosine-repressible, PLP-dependent, encoded by (EcHS_A4294) or (EcHS_A1036).

L-tyrosine degradation IV (to 4-methylphenol)
- L-tyrosine + 2-oxoglutarate <=> 3-(4-hydroxyphenyl)pyruvate + L-glutamate in the cytosol. tyrosine aminotransferase, tyrosine-repressible, PLP-dependent, encoded by (EcHS_A4294) or (EcHS_A1036).

L-tyrosine degradation II
- L-tyrosine + 2-oxoglutarate <=> 3-(4-hydroxyphenyl)pyruvate + L-glutamate in the cytosol. tyrosine aminotransferase, tyrosine-repressible, PLP-dependent, encoded by (EcHS_A4294) or (EcHS_A1036).

atromentin biosynthesis
- L-tyrosine + 2-oxoglutarate <=> 3-(4-hydroxyphenyl)pyruvate + L-glutamate in the cytosol. tyrosine aminotransferase, tyrosine-repressible, PLP-dependent, encoded by (EcHS_A4294) or (EcHS_A1036).

4-hydroxybenzoate biosynthesis I (eukaryotes)
- L-tyrosine + 2-oxoglutarate <=> 3-(4-hydroxyphenyl)pyruvate + L-glutamate in the cytosol. tyrosine aminotransferase, tyrosine-repressible, PLP-dependent, encoded by (EcHS_A4294) or (EcHS_A1036).

UDP-alpha-D-xylose biosynthesis
- UDP-α-D-glucuronate + H+ => UDP-α-D-xylose + CO2 in the cytosol. fused UDP-L-Ara4N formyltransferase; UDP-GlcA C-4'-decarboxylase, encoded by EcHS_A2400.

poly(glycerol phosphate) wall teichoic acid biosynthesis
- UDP-N-acetyl-α-D-glucosamine <=> UDP-N-acetyl-α-D-mannosamine in the cytosol. UDP-N-acetyl glucosamine-2-epimerase, encoded by EcHS_A4003.

Escherichia coli serotype O:1B/Salmonella enterica serotype O:42 O antigen biosynthesis
- UDP-N-acetyl-α-D-glucosamine <=> UDP-N-acetyl-α-D-mannosamine in the cytosol. UDP-N-acetyl glucosamine-2-epimerase, encoded by EcHS_A4003.

poly(ribitol phosphate) wall teichoic acid biosynthesis I (B. subtilis)
- UDP-N-acetyl-α-D-glucosamine <=> UDP-N-acetyl-α-D-mannosamine in the cytosol. UDP-N-acetyl glucosamine-2-epimerase, encoded by EcHS_A4003.

UDP-N-acetyl-alpha-D-mannosaminouronate biosynthesis
- UDP-N-acetyl-α-D-glucosamine <=> UDP-N-acetyl-α-D-mannosamine in the cytosol. UDP-N-acetyl glucosamine-2-epimerase, encoded by EcHS_A4003.
- UDP-N-acetyl-α-D-mannosamine + 2 NAD+ + H2O => UDP-N-acetyl-α-D-mannosaminuronate + 2 NADH + 3 H+ in the cytosol. UDP-N-acetyl-D-mannosaminuronic acid dehydrogenase, encoded by EcHS_A4004.

Salmonella enterica serotype O:54 O antigen biosynthesis
- UDP-N-acetyl-α-D-glucosamine <=> UDP-N-acetyl-α-D-mannosamine in the cytosol. UDP-N-acetyl glucosamine-2-epimerase, encoded by EcHS_A4003.

poly(3-O-beta-D-glucopyranosyl-N-acetylgalactosamine 1-phosphate) wall teichoic acid biosynthesis
- UDP-N-acetyl-α-D-glucosamine <=> UDP-N-acetyl-α-D-mannosamine in the cytosol. UDP-N-acetyl glucosamine-2-epimerase, encoded by EcHS_A4003.

poly(ribitol phosphate) wall teichoic acid biosynthesis II (S. aureus)
- UDP-N-acetyl-α-D-glucosamine <=> UDP-N-acetyl-α-D-mannosamine in the cytosol. UDP-N-acetyl glucosamine-2-epimerase, encoded by EcHS_A4003.

Escherichia coli serotype O:85/Salmonella enterica serotype O:17 O antigen biosynthesis
- UDP-N-acetyl-α-D-glucosamine <=> UDP-N-acetyl-α-D-mannosamine in the cytosol. UDP-N-acetyl glucosamine-2-epimerase, encoded by EcHS_A4003.

colanic acid building blocks biosynthesis
- UDP-α-D-glucose <=> UDP-α-D-galactose in the cytosol. putative UDP-glucose 4-epimerase, encoded by EcHS_A0813.

superpathway of UDP-glucose-derived O-antigen building blocks biosynthesis
- UDP-α-D-glucose <=> UDP-α-D-galactose in the cytosol. putative UDP-glucose 4-epimerase, encoded by EcHS_A0813.

UDP-alpha-D-galactose biosynthesis
- UDP-α-D-glucose <=> UDP-α-D-galactose in the cytosol. putative UDP-glucose 4-epimerase, encoded by EcHS_A0813.

mycolyl-arabinogalactan-peptidoglycan complex biosynthesis
- UDP-α-D-glucose <=> UDP-α-D-galactose in the cytosol. putative UDP-glucose 4-epimerase, encoded by EcHS_A0813.

UDP-alpha-D-glucuronate biosynthesis (from UDP-glucose)
- UDP-α-D-glucose + 2 NAD+ + H2O => UDP-α-D-glucuronate + 2 NADH + 3 H+ in the cytosol. UDP-glucose 6-dehydrogenase, encoded by EcHS_A2178.

teichuronic acid biosynthesis (B. subtilis 168)
- UDP-α-D-glucose + 2 NAD+ + H2O => UDP-α-D-glucuronate + 2 NADH + 3 H+ in the cytosol. UDP-glucose 6-dehydrogenase, encoded by EcHS_A2178.

pyrimidine nucleobases salvage I
- 5-phospho-α-D-ribose 1-diphosphate + uracil => diphosphate + UMP in the cytosol. uracil phosphoribosyltransferase, encoded by EcHS_A2633.

allantoin degradation to glyoxylate II
- 2 H+ + H2O + (S)-ureidoglycolate => 2 ammonium + CO2 + glyoxylate in the cytosol. ureidoglycolate hydrolase, encoded by EcHS_A0579.

allantoin degradation to glyoxylate I
- (S)-ureidoglycolate => urea + glyoxylate in the cytosol. ureidoglycolate hydrolase, encoded by EcHS_A0579.

allantoin degradation to glyoxylate III
- (S)-ureidoglycolate => urea + glyoxylate in the cytosol. ureidoglycolate hydrolase, encoded by EcHS_A0579.

heme b biosynthesis IV (Gram-positive bacteria)
- uroporphyrinogen-III + 4 H+ => coproporphyrinogen III + 4 CO2 in the cytosol. uroporphyrinogen decarboxylase, encoded by EcHS_A4231.

xanthine and xanthosine salvage
- xanthosine + phosphate => xanthine + α-D-ribose-1-phosphate in the cytosol. purine-nucleoside phosphorylase, encoded by EcHS_A4619.
- xanthine + 5-phospho-α-D-ribose 1-diphosphate => XMP + diphosphate in the cytosol. guanine-hypoxanthine phosphoribosyltransferase, encoded by EcHS_A0265.

D-xylose degradation I
- D-xylose <=> D-xylulose in the cytosol. D-xylose isomerase, encoded by EcHS_A3768.
- D-xylulose + ATP => H+ + D-xylulose 5-phosphate + ADP in the cytosol. xylulokinase, encoded by EcHS_A3767.

xylitol degradation
- D-xylulose + ATP => H+ + D-xylulose 5-phosphate + ADP in the cytosol. xylulokinase, encoded by EcHS_A3767.

D-arabitol degradation
- D-xylulose + ATP => H+ + D-xylulose 5-phosphate + ADP in the cytosol. xylulokinase, encoded by EcHS_A3767.